Cardiolipin Biosynthesis CL(18:1(11Z)/16:0/18:1(9Z)/18:1(11Z)) (SMP0078627, PW079643)

Organism: Bos taurus
Category: Metabolite Pathway / Metabolic
Propagated by homology from SMP0028429

Description:
Cardiolipin (CL) is an important component of the inner mitochondrial membrane where it constitutes about 20% of the total lipid composition. It is essential for the optimal function of numerous enzymes that are involved in mitochondrial energy metabolism. (Wikipedia) Cardiolipin biosynthesis occurs mainly in the mitochondria, but there also exists an alternative synthesis route for CDP-diacylglycerol that takes place in the endoplasmic reticulum. This second route may supplement this pathway. All membrane-localized enzymes are coloured dark green in the image. First, dihydroxyacetone phosphate (or glycerone phosphate) from glycolysis is used by the cytosolic enzyme glycerol-3-phosphate dehydrogenase [NAD(+)] to synthesize sn-glycerol 3-phosphate. Second, the mitochondrial outer membrane enzyme glycerol-3-phosphate acyltransferase esterifies an acyl-group to the sn-1 position of sn-glycerol 3-phosphate to form 1-acyl-sn-glycerol 3-phosphate (lysophosphatidic acid or LPA). Third, the enzyme 1-acyl-sn-glycerol-3-phosphate acyltransferase converts LPA into phosphatidic acid (PA or 1,2-diacyl-sn-glycerol 3-phosphate) by esterifying an acyl-group to the sn-2 position of the glycerol backbone. PA is then transferred to the inner mitochondrial membrane to continue cardiolipin synthesis. Fourth, magnesium-dependent phosphatidate cytidylyltransferase catalyzes the conversion of PA into CDP-diacylglycerol. Fifth, CDP-diacylglycerol--glycerol-3-phosphate 3-phosphatidyltransferase synthesizes phosphatidylglycerophosphate (PGP). Sixth, phosphatidylglycerophosphatase and protein-tyrosine phosphatase dephosphorylates PGP to form phosphatidylglycerol (PG). Last, cardiolipin synthase catalyzes the synthesis of cardiolipin by transferring a phosphatidyl group from a second CDP-diacylglycerol to PG. It requires a divalent metal cation cofactor.

Proteins:
Glycerol-3-phosphate dehydrogenase [NAD(+)], cytoplasmic (GPD1, Q5EA88); Phosphatidate cytidylyltransferase 2 (CDS2, A0JNC1); Dihydroxyacetone phosphate acyltransferase (GNPAT, A4IF87); CDP-diacylglycerol--glycerol-3-phosphate 3-phosphatidyltransferase, mitochondrial (PGS1, Q2KJ28); CRLS1 protein (CRLS1, A5PJS7); Protein tyrosine phosphatase, mitochondrial 1 (PTPMT1, Q2NKZ7); 1-acyl-sn-glycerol-3-phosphate acyltransferase delta (AGPAT4, Q5E9R2)

Metabolites:
CDP-DG(18:1(11Z)/16:0); CDP-DG(18:1(9Z)/18:1(11Z)); CL(18:1(11Z)/16:0/18:1(9Z)/18:1(11Z)); Coenzyme A; Cytidine monophosphate; Cytidine triphosphate; Dihydroxyacetone phosphate; Glycerol 3-phosphate; Hydrogen Ion; LPA(18:1(11Z)/0:0); NAD; NADH; PA(18:1(11Z)/16:0); PG(18:1(11Z)/16:0); PGP(18:1(11Z)/16:0); Palmityl-CoA; Phosphate; Pyrophosphate; Water; cis-Vaccenoyl-CoA

Reactions:
1. NADH + Dihydroxyacetone phosphate + Hydrogen Ion => NAD + Glycerol 3-phosphate; catalyst: Glycerol-3-phosphate dehydrogenase [NAD(+)], cytoplasmic (GPD1)
2. Glycerol 3-phosphate + cis-Vaccenoyl-CoA => Coenzyme A + LPA(18:1(11Z)/0:0); catalyst: Dihydroxyacetone phosphate acyltransferase (GNPAT)
3. Palmityl-CoA + LPA(18:1(11Z)/0:0) => Coenzyme A + PA(18:1(11Z)/16:0); catalyst: 1-acyl-sn-glycerol-3-phosphate acyltransferase delta (AGPAT4)
4. Transport: PA(18:1(11Z)/16:0) [Mitochondrial Outer Membrane] => PA(18:1(11Z)/16:0) [Mitochondrial Inner Membrane]
5. Cytidine triphosphate + PA(18:1(11Z)/16:0) => CDP-DG(18:1(11Z)/16:0) + Pyrophosphate; catalyst: Phosphatidate cytidylyltransferase 2 (CDS2); EC 2.7.7.41
6. CDP-DG(18:1(11Z)/16:0) + Glycerol 3-phosphate => Cytidine monophosphate + PGP(18:1(11Z)/16:0); catalyst: CDP-diacylglycerol--glycerol-3-phosphate 3-phosphatidyltransferase, mitochondrial (PGS1); EC 2.7.8.5
7. Water + PGP(18:1(11Z)/16:0) => PG(18:1(11Z)/16:0) + Phosphate; catalyst: Protein tyrosine phosphatase, mitochondrial 1 (PTPMT1)
8. PG(18:1(11Z)/16:0) + CDP-DG(18:1(9Z)/18:1(11Z)) => Cytidine monophosphate + CL(18:1(11Z)/16:0/18:1(9Z)/18:1(11Z)); catalyst: CRLS1 protein (CRLS1)

Linked pathways:
Glycolysis via Dihydroxyacetone phosphate

References:
PMID 22409430, PMID 16305752, PMID 19393038